Base excision repair - Brucella anthropi ATCC 49188
KEGG pathway oan03410
Organism: Brucella anthropi ATCC 49188 (Prokaryotes > Bacteria > Alphaproteobacteria > Brucella)
Genes are placed on KEGG's reference pathway by orthology. The organism may not use every step.
Class: Genetic Information Processing > Replication and repair

[Genes]
* Oant_0176: endonuclease III [K10773; EC 3.2.2.-, 4.2.99.18]
* Oant_0607: A/G-specific adenine glycosylase [K03575; EC 3.2.2.31]
* Oant_0716: formamidopyrimidine-DNA glycosylase [K10563; EC 3.2.2.23, 4.2.99.18]
* Oant_1271: HhH-GPD family protein [K01247; EC 3.2.2.21]
* Oant_3015: DNA-3-methyladenine glycosylase I [K01246; EC 3.2.2.20]
* Oant_2639: Uracil-DNA glycosylase superfamily [K21929; EC 3.2.2.27]
* Oant_2659: phage SPO1 DNA polymerase-related protein [K21929; EC 3.2.2.27]
* Oant_4300: phage SPO1 DNA polymerase-related protein [K21929; EC 3.2.2.27]
* Oant_0962: exodeoxyribonuclease III Xth [K01142; EC 3.1.11.2]
* Oant_2355: exodeoxyribonuclease III Xth [K01142; EC 3.1.11.2]
* Oant_0137: DNA polymerase I [K02335; EC 2.7.7.7]
* Oant_1920: single-stranded-DNA-specific exonuclease RecJ [K07462; EC 3.1.-.-]
* Oant_1754: DNA ligase, NAD-dependent [K01972; EC 6.5.1.2]
